One subsystem of A_muciniphila_BAA835 (cumbof/muODE), a genome-scale metabolic model of an organism or community that the file does not name: 14 reactions and 9 genes.

- NAD + L-Malate <-> H+ + NADH + Oxaloacetate in the cytosol. (S)-malate:NAD+ oxidoreductase (EC 1.1.1.37), encoded by NC_010655_1_1437. KEGG R00342; MetaNetX MNXR101439.
- Pyruvate + D-methylmalonyl-CoA <-> Oxaloacetate + Propionyl-CoA in the cytosol. (S)-2-Methyl-3-oxopropanoyl-CoA:pyruvate carboxyltransferase (EC 2.1.3.1), encoded by NC_010655_1_202 or NC_010655_1_2041. KEGG R00930; MetaNetX MNXR106756.
- Succinate + Propionyl-CoA <-> Succinyl-CoA + Propionate in the cytosol. Propanoyl-CoA: succinate CoA-transferase (EC 2.8.3.27), encoded by NC_010655_1_207. MetaNetX MNXR123152.
- L-methylmalonyl-CoA <-> Succinyl-CoA in the cytosol. (R)-Methylmalonyl-CoA CoA-carbonylmutase (EC 5.4.99.2), encoded by NC_010655_1_1991 and NC_010655_1_1992. KEGG R00833; MetaNetX MNXR101661.
- L-Malate <-> H2O + Fumarate in the cytosol. (S)-malate hydro-lyase (fumarate-forming) (EC 4.2.1.2), encoded by NC_010655_1_2154. KEGG R01082; MetaNetX MNXR99705.
- Fumarate + Menaquinol 8 -> Succinate + Menaquinone 8 in the cytosol. fumarate reductase (EC 1.3.5.1), encoded by NC_010655_1_1083 or NC_010655_1_987.
- Succinate + Ubiquinone-8 -> Fumarate + Ubiquinol-8 in the cytosol. fumarate reductase complex (i.e. FRD, involved in anaerobic respiration, repressed in aerobic respiration) (EC 1.3.5.1), encoded by NC_010655_1_1083 or NC_010655_1_987.
- Fumarate + 2-Demethylmenaquinol 8 -> Succinate + 2-Demethylmenaquinone 8 in the cytosol. fumarate reductase (EC 1.3.5.1), encoded by NC_010655_1_1083 or NC_010655_1_987.
- Succinate + Ubiquinone-6 -> Fumarate + Ubiquinol-6 in the cytosol. Succinic dehydrogenase (EC 1.3.5.1), encoded by NC_010655_1_1083 or NC_010655_1_987.
- Fumarate + Menaquinol6 -> Succinate + Menaquinone6 in the cytosol. fumarate reductase (EC 1.3.5.1), encoded by NC_010655_1_1083 or NC_010655_1_987.
- Fumarate [cytosol] + mql7 [extracellular space] <-> Succinate [cytosol] + Menaquinone 7 [extracellular space]. succinate dehydrogenase (menaquinol 7:0 proton) (EC 1.3.5.1), encoded by NC_010655_1_1083 or NC_010655_1_987.
- Fumarate [cytosol] + methymenaquinol 7 [extracellular space] -> Succinate [cytosol] + methylmenaquinone 7 [extracellular space]. succinate dehydrogenase (methylmenaquinol 7: 0proton) (EC 1.3.5.1), encoded by NC_010655_1_1083 or NC_010655_1_987.
- L-methylmalonyl-CoA <-> D-methylmalonyl-CoA in the cytosol. Methylmalonyl-CoA epimerase (EC 5.1.99.1), no gene assigned. KEGG R02765; MetaNetX MNXR101657.
- NAD + 3-(3,5-Diiodo-4-hydroxyphenyl)lactate <-> H+ + NADH + 3,5-Diiodo-4-hydroxyphenylpyruvate in the cytosol. 3-(3,5-Diiodo-4-hydroxyphenyl)lactate:NAD+ oxidoreductase (EC 1.1.1.37), encoded by NC_010655_1_1437. KEGG R03431; MetaNetX MNXR108165.

Subsystem: pyruvate fermentation to propanoate I